Biosynthesis of secondary metabolites - Pantherophis guttatus (corn snake) (part 1 of 3)
KEGG pathway pgut01110
Organism: Pantherophis guttatus (corn snake) (Eukaryotes > Animals > Reptiles > Squamata)
Projected from a reference pathway through KEGG orthologs, so not all of it need apply to this organism.
Class: Pathway map

Heme biosynthesis, animals and fungi, glycine => heme (module M00868, complete in this genome):
1) Glycine <=> 5-Aminolevulinate. Succinyl-CoA + Glycine <=> 5-Aminolevulinate + CoA + CO2 (R00830, EC 2.3.1.37). Catalysed by 5-aminolevulinate synthase: ALAS2 (117675454), ALAS1 (117678380).
2) 5-Aminolevulinate <=> Porphobilinogen. 2 5-Aminolevulinate <=> Porphobilinogen + 2 H2O (R00036, EC 4.2.1.24). Catalysed by porphobilinogen synthase: ALAD (117676663).
3) Porphobilinogen <=> Hydroxymethylbilane. 4 Porphobilinogen + H2O <=> Hydroxymethylbilane + 4 Ammonia (R00084, EC 2.5.1.61). Catalysed by hydroxymethylbilane synthase: HMBS (117670207).
4) Hydroxymethylbilane <=> Uroporphyrinogen III. Hydroxymethylbilane <=> Uroporphyrinogen III + H2O (R03165, EC 4.2.1.75). Catalysed by uroporphyrinogen-III synthase: UROS (117676720).
5) Uroporphyrinogen III <=> Coproporphyrinogen III. Uroporphyrinogen III <=> Coproporphyrinogen III + 4 CO2 (R03197, EC 4.1.1.37). Catalysed by uroporphyrinogen decarboxylase: UROD (117664141).
6) Coproporphyrinogen III <=> Protoporphyrinogen IX. Coproporphyrinogen III + Oxygen <=> Protoporphyrinogen IX + 2 CO2 + 2 H2O (R03220, EC 1.3.3.3). Catalysed by coproporphyrinogen III oxidase: CPOX (117663887).
7) Protoporphyrinogen IX <=> Protoporphyrin. Protoporphyrinogen IX + 3 Oxygen <=> Protoporphyrin + 3 Hydrogen peroxide (R03222, EC 1.3.3.4). Catalysed by protoporphyrinogen/coproporphyrinogen III oxidase: PPOX (117659347).
8) Protoporphyrin <=> Heme. Protoporphyrin + Fe2+ <=> Heme + 2 H+ (R00310, EC 4.98.1.1). Catalysed by protoporphyrin/coproporphyrin ferrochelatase: FECH (117680027).

C5 isoprenoid biosynthesis, mevalonate pathway (module M00095, complete in this genome):
1) Acetyl-CoA <=> Acetoacetyl-CoA. 2 Acetyl-CoA <=> CoA + Acetoacetyl-CoA (R00238, EC 2.3.1.16, 2.3.1.9). Catalysed by acetyl-CoA C-acetyltransferase: 117656412, ACAT1 (117661085), ACAT2 (117671379); acetyl-CoA acyltransferase 2: ACAA2 (117654831); acetyl-CoA acyltransferase: HADHB (117667657); acetyl-CoA acyltransferase 1: ACAA1 (117654822).
2) Acetoacetyl-CoA + Acetyl-CoA <=> (S)-3-Hydroxy-3-methylglutaryl-CoA. (S)-3-Hydroxy-3-methylglutaryl-CoA + CoA <=> Acetyl-CoA + H2O + Acetoacetyl-CoA (R01978, EC 2.3.3.10). Catalysed by hydroxymethylglutaryl-CoA synthase: HMGCS2 (117661264), HMGCS1 (117679160).
3) (S)-3-Hydroxy-3-methylglutaryl-CoA <=> (R)-Mevalonate. (R)-Mevalonate + CoA + 2 NADP+ <=> (S)-3-Hydroxy-3-methylglutaryl-CoA + 2 NADPH + 2 H+ (R02082, EC 1.1.1.34). Catalysed by hydroxymethylglutaryl-CoA reductase (NADPH): HMGCR (117679301).
4) (R)-Mevalonate <=> (R)-5-Phosphomevalonate. ATP + (R)-Mevalonate <=> ADP + (R)-5-Phosphomevalonate (R02245, EC 2.7.1.36). Catalysed by mevalonate kinase: MVK (117672291), 132708919.
5) (R)-5-Phosphomevalonate <=> (R)-5-Diphosphomevalonate. ATP + (R)-5-Phosphomevalonate <=> ADP + (R)-5-Diphosphomevalonate (R03245, EC 2.7.4.2). Catalysed by phosphomevalonate kinase: PMVK (117658877).
6) (R)-5-Diphosphomevalonate <=> Isopentenyl diphosphate. ATP + (R)-5-Diphosphomevalonate <=> ADP + Orthophosphate + Isopentenyl diphosphate + CO2 (R01121, EC 4.1.1.33). Catalysed by diphosphomevalonate decarboxylase: MVD (117671015).
7) Isopentenyl diphosphate <=> Dimethylallyl diphosphate (R01123, EC 5.3.3.2). Catalysed by isopentenyl-diphosphate Delta-isomerase: IDI1 (117655302).

C10-C20 isoprenoid biosynthesis, non-plant eukaryotes (module M00367, complete in this genome):
1) Dimethylallyl diphosphate + Isopentenyl diphosphate <=> Geranyl diphosphate. Dimethylallyl diphosphate + Isopentenyl diphosphate <=> Diphosphate + Geranyl diphosphate (R01658, EC 2.5.1.1). Catalysed by farnesyl diphosphate synthase: FDPS (117659093); geranylgeranyl diphosphate synthase, type III: GGPS1 (117656876).
2) Geranyl diphosphate + Isopentenyl diphosphate <=> trans,trans-Farnesyl diphosphate. Geranyl diphosphate + Isopentenyl diphosphate <=> Diphosphate + trans,trans-Farnesyl diphosphate (R02003, EC 2.5.1.10). Catalysed by farnesyl diphosphate synthase: FDPS; geranylgeranyl diphosphate synthase, type III: GGPS1.
3) trans,trans-Farnesyl diphosphate + Isopentenyl diphosphate <=> Geranylgeranyl diphosphate. trans,trans-Farnesyl diphosphate + Isopentenyl diphosphate <=> Diphosphate + Geranylgeranyl diphosphate (R02061, EC 2.5.1.29). Catalysed by geranylgeranyl diphosphate synthase, type III: GGPS1.

Ergocalciferol biosynthesis, FPP => ergosterol/ergocalciferol (module M00102, partly present):
1) trans,trans-Farnesyl diphosphate <=> Presqualene diphosphate. 2 trans,trans-Farnesyl diphosphate <=> Diphosphate + Presqualene diphosphate (R00702, EC 2.5.1.21). Catalysed by farnesyl-diphosphate farnesyltransferase: FDFT1 (117667727).
2) Presqualene diphosphate <=> Squalene. Presqualene diphosphate + NADPH + H+ <=> Diphosphate + Squalene + NADP+ (R02872, EC 2.5.1.21). Catalysed by farnesyl-diphosphate farnesyltransferase: FDFT1.
3) Squalene <=> (S)-2,3-Epoxysqualene. Squalene + Oxygen + [Reduced NADPH---hemoprotein reductase] <=> (S)-2,3-Epoxysqualene + [Oxidized NADPH---hemoprotein reductase] + H2O (R02874, EC 1.14.14.17). Catalysed by squalene monooxygenase: SQLE (117668408).
4) (S)-2,3-Epoxysqualene <=> Lanosterol (R03199, EC 5.4.99.7). Catalysed by lanosterol synthase: LSS (117664346).
5) Lanosterol <=> 4,4-Dimethyl-5alpha-cholesta-8,14,24-trien-3beta-ol. Lanosterol + 3 [Reduced NADPH---hemoprotein reductase] + 3 Oxygen <=> 4,4-Dimethyl-5alpha-cholesta-8,14,24-trien-3beta-ol + Formate + 3 [Oxidized NADPH---hemoprotein reductase] + 4 H2O (R05640, EC 1.14.14.154). Catalysed by sterol 14alpha-demethylase: CYP51A1 (117655141).
6) 4,4-Dimethyl-5alpha-cholesta-8,14,24-trien-3beta-ol <=> 14-Demethyllanosterol. 14-Demethyllanosterol + NADP+ <=> 4,4-Dimethyl-5alpha-cholesta-8,14,24-trien-3beta-ol + NADPH + H+ (R05639, EC 1.3.1.70). Catalysed by Delta14-sterol reductase: TM7SF2 (117657685); Delta14-sterol reductase (lamin-B receptor): LBR (117671758).
7) 14-Demethyllanosterol <=> 4alpha-Methylzymosterol-4-carboxylate. 14-Demethyllanosterol + 6 Ferrocytochrome b5 + 3 Oxygen + 6 H+ <=> 4alpha-Methylzymosterol-4-carboxylate + 6 Ferricytochrome b5 + 4 H2O (R07509, EC 1.14.18.9). Catalysed by methylsterol monooxygenase: MSMO1 (117662130).
8) 4alpha-Methylzymosterol-4-carboxylate <=> 3-Keto-4-methylzymosterol. 4alpha-Methylzymosterol-4-carboxylate + NADP+ <=> 3-Keto-4-methylzymosterol + NADPH + H+ + CO2 (R07494, EC 1.1.1.170). Catalysed by sterol-4alpha-carboxylate 3-dehydrogenase (decarboxylating): NSDHL (117669520).
9) 3-Keto-4-methylzymosterol <=> 4alpha-Methylzymosterol. 3-Keto-4-methylzymosterol + NADPH + H+ <=> 4alpha-Methylzymosterol + NADP+ (R07495, EC 1.1.1.270). Catalysed by 17beta-estradiol 17-dehydrogenase / 3beta-hydroxysteroid 3-dehydrogenase: HSD17B7 (117661207).
10) 4alpha-Methylzymosterol <=> 4alpha-Carboxy-5alpha-cholesta-8,24-dien-3beta-ol. 4alpha-Methylzymosterol + 6 Ferrocytochrome b5 + 3 Oxygen + 6 H+ <=> 4alpha-Carboxy-5alpha-cholesta-8,24-dien-3beta-ol + 6 Ferricytochrome b5 + 4 H2O (R12403, EC 1.14.18.9). Catalysed by methylsterol monooxygenase: MSMO1.
11) 4alpha-Carboxy-5alpha-cholesta-8,24-dien-3beta-ol <=> Zymosterone. 4alpha-Carboxy-5alpha-cholesta-8,24-dien-3beta-ol + NADP+ <=> Zymosterone + NADPH + H+ + CO2 (R12404, EC 1.1.1.170). Catalysed by sterol-4alpha-carboxylate 3-dehydrogenase (decarboxylating): NSDHL.
12) Zymosterone <=> Zymosterol. Zymosterone + NADPH + H+ <=> Zymosterol + NADP+ (R12405, EC 1.1.1.270). Catalysed by 17beta-estradiol 17-dehydrogenase / 3beta-hydroxysteroid 3-dehydrogenase: HSD17B7.
13) Zymosterol <=> Fecosterol. Reaction R04427. No gene is listed for this step.
14) Fecosterol => Episterol. Reaction R07497. No gene is listed for this step.
15) Episterol <=> 5-Dehydroepisterol. Episterol + 2 Ferrocytochrome b5 + Oxygen + 2 H+ <=> 5-Dehydroepisterol + 2 Ferricytochrome b5 + 2 H2O (R07491, EC 1.14.19.20). Catalysed by Delta7-sterol 5-desaturase: SC5D (117673231).
16) 5-Dehydroepisterol <=> Ergosta-5,7,22,24(28)-tetraen-3beta-ol. Reaction R07506. No gene is listed for this step.
17) Ergosta-5,7,22,24(28)-tetraen-3beta-ol <=> Ergosterol. Reaction R05641. No gene is listed for this step.
18) Ergosterol => Vitamin D2. Ergosterol + hn <=> Vitamin D2 (R03677). Non-enzymatic.

Photorespiration (module M00532, partly present):
1) D-Ribulose 1,5-bisphosphate <=> 2-Phosphoglycolate + 3-Phospho-D-glycerate. Reaction R03140. No gene is listed for this step.
2) 2-Phosphoglycolate <=> Glycolate. 2-Phosphoglycolate + H2O <=> Glycolate + Orthophosphate (R01334, EC 3.1.3.18). Catalysed by phosphoglycolate phosphatase: PGP (117667305).
3) Glycolate + Oxygen <=> Glyoxylate + Hydrogen peroxide (R00475, EC 1.1.3.15). Catalysed by (S)-2-hydroxy-acid oxidase: HAO2 (117661843), HAO1 (117674361).
4) Hydrogen peroxide <=> Oxygen. 2 Hydrogen peroxide <=> Oxygen + 2 H2O (R00009, EC 1.11.1.6). Catalysed by catalase: 117665455, 117665458.
5) From the product of step 3: Glyoxylate + L-Glutamate <=> 2-Oxoglutarate + Glycine. Glycine + 2-Oxoglutarate <=> Glyoxylate + L-Glutamate (R00372, EC 2.6.1.44). Catalysed by alanine-glyoxylate transaminase / (R)-3-amino-2-methylpropionate-pyruvate transaminase: AGXT2 (117679997); alanine-glyoxylate transaminase / serine-glyoxylate transaminase / serine-pyruvate transaminase: AGXT (117678511).
- Alternative to step 5: Glyoxylate => Glycine. L-Alanine + Glyoxylate <=> Pyruvate + Glycine (R00369, EC 2.6.1.44). Catalysed by alanine-glyoxylate transaminase / (R)-3-amino-2-methylpropionate-pyruvate transaminase: AGXT2; alanine-glyoxylate transaminase / serine-glyoxylate transaminase / serine-pyruvate transaminase: AGXT.
6) Glycine <=> L-Serine. 5,10-Methylenetetrahydrofolate + Glycine + H2O <=> Tetrahydrofolate + L-Serine (R00945, EC 2.1.2.1). Catalysed by glycine hydroxymethyltransferase: SHMT2 (117666528), SHMT1 (117679512).
7) L-Serine + Glyoxylate <=> Hydroxypyruvate + Glycine (R00588, EC 2.6.1.45). Catalysed by alanine-glyoxylate transaminase / serine-glyoxylate transaminase / serine-pyruvate transaminase: AGXT.
8) Hydroxypyruvate <=> D-Glycerate. D-Glycerate + NAD+ <=> Hydroxypyruvate + NADH + H+ (R01388, EC 1.1.1.81). Catalysed by glyoxylate/hydroxypyruvate reductase: GRHPR (117661686). Alternatively: D-Glycerate + NADP+ <=> Hydroxypyruvate + NADPH + H+ (R01392, EC 1.1.1.79, 1.1.1.81). Catalysed by glyoxylate/hydroxypyruvate reductase: GRHPR.
9) D-Glycerate <=> 3-Phospho-D-glycerate. Reaction R01514. No gene is listed for this step.
10) From the product of step 7: Glycine <=> Ammonia. Glycine + Tetrahydrofolate + NAD+ <=> 5,10-Methylenetetrahydrofolate + Ammonia + CO2 + NADH + H+ (R01221, EC 1.4.1.27). Catalysed by glycine cleavage system P protein (glycine dehydrogenase): GLDC (117661500); glycine cleavage system T protein (aminomethyltransferase): AMT (117679385); glycine cleavage system H protein: GCSH (117670359).

Ornithine-ammonia cycle (module M00978, partly present):
1) Ammonia <=> L-Glutamine. ATP + L-Glutamate + Ammonia <=> ADP + Orthophosphate + L-Glutamine (R00253, EC 6.3.1.2). Catalysed by glutamine synthetase: GLUL (117661133), 117670269.
2) L-Glutamine <=> Carbamoyl phosphate. 2 ATP + L-Glutamine + HCO3- + H2O <=> 2 ADP + Orthophosphate + L-Glutamate + Carbamoyl phosphate (R00575, EC 6.3.5.5). Catalysed by carbamoyl-phosphate synthase / aspartate carbamoyltransferase / dihydroorotase: CAD (117667631).
3) Carbamoyl phosphate <=> L-Citrulline. Carbamoyl phosphate + L-Ornithine <=> Orthophosphate + L-Citrulline (R01398, EC 2.1.3.3). Catalysed by ornithine carbamoyltransferase: OTC (117669376).
4) L-Citrulline <=> N-(L-Arginino)succinate. ATP + L-Citrulline + L-Aspartate <=> AMP + Diphosphate + N-(L-Arginino)succinate (R01954, EC 6.3.4.5). Catalysed by argininosuccinate synthase: ASS1 (117676557).
5) N-(L-Arginino)succinate <=> L-Arginine. N-(L-Arginino)succinate <=> Fumarate + L-Arginine (R01086, EC 4.3.2.1). Catalysed by argininosuccinate lyase: ASL (117667533).
6) L-Arginine <=> CO2 + Ammonia. Reaction R13308. No gene is listed for this step.

Glyoxylate cycle (module M00012, partly present):
1) Acetyl-CoA + Oxaloacetate <=> Citrate. Citrate + CoA <=> Acetyl-CoA + H2O + Oxaloacetate (R00351, EC 2.3.3.1). Catalysed by citrate synthase: CS (117662762).
2) Citrate <=> cis-Aconitate. Citrate <=> cis-Aconitate + H2O (R01325, EC 4.2.1.3). Catalysed by aconitate hydratase: ACO2 (117655828), ACO1 (117661562).
3) cis-Aconitate <=> Isocitrate. Isocitrate <=> cis-Aconitate + H2O (R01900, EC 4.2.1.3). Catalysed by aconitate hydratase: ACO2, ACO1.
4) Isocitrate <=> Glyoxylate. Reaction R00479. No gene is listed for this step.
5) Acetyl-CoA + Glyoxylate => (S)-Malate. Reaction R00472 or R00473 then R10612. No gene is listed for this step.
6) (S)-Malate <=> Oxaloacetate. (S)-Malate + NAD+ <=> Oxaloacetate + NADH + H+ (R00342, EC 1.1.1.37). Catalysed by malate dehydrogenase: MDH1 (117674460); malate dehydrogenase: MDH2 (117667780).

Further reactions:
- Obtusifoliol <=> 4alpha-Methyl-5alpha-ergosta-8,14,24(28)-trien-3beta-ol. Obtusifoliol + 3 [Reduced NADPH---hemoprotein reductase] + 3 Oxygen <=> 4alpha-Methyl-5alpha-ergosta-8,14,24(28)-trien-3beta-ol + Formate + 3 [Oxidized NADPH---hemoprotein reductase] + 4 H2O (R05731, EC 1.14.14.154). Catalysed by sterol 14alpha-demethylase: CYP51A1.
- 4alpha-Methyl-5alpha-ergosta-8,14,24(28)-trien-3beta-ol <=> 4alpha-Methylfecosterol. 4alpha-Methyl-5alpha-ergosta-8,14,24(28)-trien-3beta-ol + NADPH + H+ <=> 4alpha-Methylfecosterol + NADP+ (R07483, EC 1.3.1.70). Catalysed by Delta14-sterol reductase: TM7SF2.
- Delta7-Avenasterol <=> 5-Dehydroavenasterol. Delta7-Avenasterol + 2 Ferrocytochrome b5 + Oxygen + 2 H+ <=> 5-Dehydroavenasterol + 2 Ferricytochrome b5 + 2 H2O (R07486, EC 1.14.19.20). Catalysed by Delta7-sterol 5-desaturase: SC5D.
- 5-Dehydroavenasterol <=> Isofucosterol (R07487, EC 1.3.1.21). Catalysed by 7-dehydrocholesterol reductase: DHCR7 (117665429).
- Isofucosterol <=> beta-Sitosterol. Isofucosterol + NADPH + H+ <=> beta-Sitosterol + NADP+ (R07488, EC 1.3.1.-). Catalysed by Delta24-sterol reductase: DHCR24 (117664273).
- 5-Dehydroepisterol <=> 24-Methylenecholesterol (R07492, EC 1.3.1.21). Catalysed by 7-dehydrocholesterol reductase: DHCR7.
- 24-Methylenecholesterol <=> Campesterol. 24-Methylenecholesterol + NADPH + H+ <=> Campesterol + NADP+ (R07493, EC 1.3.1.-). Catalysed by Delta24-sterol reductase: DHCR24.
- OPC8-CoA <=> trans-2-Enoyl-OPC8-CoA. OPC8-CoA + FAD <=> trans-2-Enoyl-OPC8-CoA + FADH2 (R07888, EC 1.3.3.6). Catalysed by acyl-CoA oxidase: ACOX1 (117660487), ACOX3 (117676493).
- 3-Oxo-OPC8-CoA <=> OPC6-CoA. OPC6-CoA + Acetyl-CoA <=> CoA + 3-Oxo-OPC8-CoA (R07891, EC 2.3.1.16). Catalysed by acetyl-CoA acyltransferase 1: ACAA1.
- OPC6-CoA <=> trans-2-Enoyl-OPC6-CoA. OPC6-CoA + FAD <=> trans-2-Enoyl-OPC6-CoA + FADH2 (R07892, EC 1.3.3.6). Catalysed by acyl-CoA oxidase: ACOX1, ACOX3.
- 3-Oxo-OPC6-CoA <=> OPC4-CoA. OPC4-CoA + Acetyl-CoA <=> CoA + 3-Oxo-OPC6-CoA (R07895, EC 2.3.1.16). Catalysed by acetyl-CoA acyltransferase 1: ACAA1.
- OPC4-CoA <=> trans-2-Enoyl-OPC4-CoA. OPC4-CoA + FAD <=> trans-2-Enoyl-OPC4-CoA + FADH2 (R07896, EC 1.3.3.6). Catalysed by acyl-CoA oxidase: ACOX1, ACOX3.
- 3-Oxo-OPC4-CoA <=> (+)-7-Isojasmonic acid CoA. (+)-7-Isojasmonic acid CoA + Acetyl-CoA <=> CoA + 3-Oxo-OPC4-CoA (R07899, EC 2.3.1.16). Catalysed by acetyl-CoA acyltransferase 1: ACAA1.
- Isopentenyl phosphate <=> Isopentenyl diphosphate. ATP + Isopentenyl phosphate <=> ADP + Isopentenyl diphosphate (R10093, EC 2.7.4.26). Catalysed by isopentenyl phosphate kinase: 117663776.
- 3-Methyl-2-oxobutanoic acid <=> L-Valine. L-Valine + 2-Oxoglutarate <=> 3-Methyl-2-oxobutanoic acid + L-Glutamate (R01214, EC 2.6.1.42). Catalysed by branched-chain amino acid aminotransferase: BCAT2 (117669103), BCAT1 (117680100).
- (S)-3-Methyl-2-oxopentanoic acid <=> L-Isoleucine. L-Isoleucine + 2-Oxoglutarate <=> (S)-3-Methyl-2-oxopentanoic acid + L-Glutamate (R02199, EC 2.6.1.42). Catalysed by branched-chain amino acid aminotransferase: BCAT2, BCAT1.
- L-Glutamate <=> L-Glutamyl-tRNA(Glu). tRNA(Glu) + L-Glutamate + ATP <=> L-Glutamyl-tRNA(Glu) + Diphosphate + AMP (R05578, EC 6.1.1.17). Catalysed by glutamyl-tRNA synthetase: EARS2 (117667330); bifunctional glutamyl/prolyl-tRNA synthetase: EPRS1 (117671725).
- Riboflavin <=> FMN. ATP + Riboflavin <=> ADP + FMN (R00549, EC 2.7.1.26). Catalysed by riboflavin kinase: RFK (117661428).
- FMN <=> FAD. ATP + FMN <=> Diphosphate + FAD (R00161, EC 2.7.7.2). Catalysed by FAD synthetase: FLAD1 (117658854).
- 4-Hydroxybenzoate + all-trans-Polyprenyl diphosphate <=> 4-Hydroxy-3-polyprenylbenzoate. all-trans-Polyprenyl diphosphate + 4-Hydroxybenzoate <=> 4-Hydroxy-3-polyprenylbenzoate + Diphosphate (R05000, EC 2.5.1.39). Catalysed by 4-hydroxybenzoate polyprenyltransferase: COQ2 (117673664).
- 2-Methoxy-6-all-trans-polyprenyl-1,4-benzoquinol <=> 5-Methoxy-2-methyl-3-(all-trans-polyprenyl)benzene-1,4-diol. S-Adenosyl-L-methionine + 2-Methoxy-6-all-trans-polyprenyl-1,4-benzoquinol <=> S-Adenosyl-L-homocysteine + 5-Methoxy-2-methyl-3-(all-trans-polyprenyl)benzene-1,4-diol (R09737, EC 2.1.1.201). Catalysed by 2-methoxy-6-polyprenyl-1,4-benzoquinol methylase: COQ5 (117677906).
- 5-Methoxy-2-methyl-3-(all-trans-polyprenyl)benzene-1,4-diol <=> 3-Demethylubiquinol. 5-Methoxy-2-methyl-3-(all-trans-polyprenyl)benzene-1,4-diol + Reduced acceptor + Oxygen <=> 3-Demethylubiquinol + Acceptor + H2O (R12067, EC 1.14.99.60). Catalysed by 3-demethoxyubiquinol 3-hydroxylase: COQ7 (117670800).
- D-Fructose 6-phosphate <=> D-Mannose 6-phosphate. D-Mannose 6-phosphate <=> D-Fructose 6-phosphate (R00772, EC 5.3.1.8). Catalysed by mannose-6-phosphate isomerase: MPI (117661060), 132710922.
- D-Mannose 6-phosphate <=> D-Mannose 1-phosphate (R01818, EC 5.4.2.8). Catalysed by phosphomannomutase: PMM1 (117655600), PMM2 (117667298).
- D-Mannose 1-phosphate <=> GDP-mannose. GTP + D-Mannose 1-phosphate <=> Diphosphate + GDP-mannose (R00885, EC 2.7.7.13). Catalysed by mannose-1-phosphate guanylyltransferase: GMPPA (117675294), GMPPB (117679350).
- L-Galactose <=> L-Galactono-1,4-lactone. L-Galactose + NAD+ <=> L-Galactono-1,4-lactone + NADH + H+ (R07675, EC 1.1.1.122). Catalysed by D-threo-aldose 1-dehydrogenase: HSD17B14 (117669105).
- L-Methionine <=> S-Adenosyl-L-methionine. Orthophosphate + Diphosphate + S-Adenosyl-L-methionine <=> ATP + L-Methionine + H2O (R00177, EC 2.5.1.6). Catalysed by S-adenosylmethionine synthetase: MAT2B (117658120), MAT1A (117675759), MAT2A (117676044).
- L-Tryptophan <=> Tryptamine. L-Tryptophan <=> Tryptamine + CO2 (R00685, EC 4.1.1.105, 4.1.1.28). Catalysed by aromatic-L-amino-acid/L-tryptophan decarboxylase: DDC (117664943).
- Amylose <=> Starch (R02110, EC 2.4.1.18). Catalysed by 1,4-alpha-glucan branching enzyme: GBE1 (117667185).
- L-Aspartate <=> beta-Alanine. L-Aspartate <=> beta-Alanine + CO2 (R00489, EC 4.1.1.11, 4.1.1.15). Catalysed by glutamate decarboxylase: GAD2 (117655224), 117662493, GAD1 (117671343); sulfinoalanine decarboxylase / aspartate 1-decarboxylase: GADL1 (117656106), CSAD (117666482).
- dTDP-glucose <=> dTDP-4-oxo-6-deoxy-D-glucose. dTDP-glucose <=> dTDP-4-oxo-6-deoxy-D-glucose + H2O (R06513, EC 4.2.1.46). Catalysed by dTDP-glucose 4,6-dehydratase: TGDS (117665509).
- Phenylpyruvate <=> L-Phenylalanine. L-Phenylalanine + 2-Oxoglutarate <=> Phenylpyruvate + L-Glutamate (R00694, EC 2.6.1.1, 2.6.1.5). Catalysed by tyrosine aminotransferase: TAT (117671083); aspartate aminotransferase, cytoplasmic: GOT1L1 (117676958), GOT1 (117678579); aspartate aminotransferase, mitochondrial: GOT2 (117670458).
- 24-Methylenecholesterol <=> 24-epi-Campesterol. 24-Methylenecholesterol + NADPH + H+ <=> 24-epi-Campesterol + NADP+ (R11096, EC 1.3.1.-). Catalysed by Delta24-sterol reductase: DHCR24.
- trans,trans-Farnesyl diphosphate <=> ditrans,polycis-Polyprenyl diphosphate. trans,trans-Farnesyl diphosphate + n Isopentenyl diphosphate <=> ditrans,polycis-Polyprenyl diphosphate + n Diphosphate (R05556, EC 2.5.1.87). Catalysed by ditrans,polycis-polyprenyl diphosphate synthase: DHDDS (117663404); dehydrodolichyl diphosphate syntase complex subunit NUS1: NUS1 (117666212).
- trans,trans-Farnesyl diphosphate <=> all-trans-Decaprenyl diphosphate. trans,trans-Farnesyl diphosphate + 7 Isopentenyl diphosphate <=> all-trans-Decaprenyl diphosphate + 7 Diphosphate (R09249, EC 2.5.1.91). Catalysed by decaprenyl-diphosphate synthase subunit 1: PDSS1 (117655218); decaprenyl-diphosphate synthase subunit 2: PDSS2 (117660823).
- trans,trans-Farnesyl diphosphate <=> S-Farnesyl protein. trans,trans-Farnesyl diphosphate + Protein-cysteine <=> S-Farnesyl protein + Diphosphate (R09844, EC 2.5.1.58). Catalysed by protein farnesyltransferase subunit beta: FNTB (117675319); protein farnesyltransferase/geranylgeranyltransferase type-1 subunit alpha: FNTA (117661638).
- S-Farnesyl protein <=> Protein C-terminal S-farnesyl-L-cysteine. S-Farnesyl protein + H2O <=> Protein C-terminal S-farnesyl-L-cysteine + Peptide (R09845, EC 3.4.24.84). Catalysed by STE24 endopeptidase: ZMPSTE24 (117669299); intramembrane prenyl-peptidase: RCE1 (117669722).
- Protein C-terminal S-farnesyl-L-cysteine <=> Protein C-terminal S-farnesyl-L-cysteine methyl ester. S-Adenosyl-L-methionine + Protein C-terminal S-farnesyl-L-cysteine <=> S-Adenosyl-L-homocysteine + Protein C-terminal S-farnesyl-L-cysteine methyl ester (R04496, EC 2.1.1.100). Catalysed by protein-S-isoprenylcysteine O-methyltransferase: ICMT (117669638).
- Farnesylcysteine <=> 2-trans,6-trans-Farnesal. Farnesylcysteine + Oxygen + H2O <=> 2-trans,6-trans-Farnesal + L-Cysteine + Hydrogen peroxide (R09562, EC 1.8.3.5, 1.8.3.6). Catalysed by prenylcysteine oxidase / farnesylcysteine lyase: PCYOX1L (117657563), PCYOX1 (117673340).
- Lanosterol <=> 4,4-Dimethyl-5alpha-cholesta-8,14,24-trien-3beta-ol. Lanosterol + 6 Reduced ferredoxin + 6 H+ + 3 Oxygen <=> 4,4-Dimethyl-5alpha-cholesta-8,14,24-trien-3beta-ol + Formate + 6 Oxidized ferredoxin + 4 H2O (R12323, EC 1.14.15.36). Catalysed by sterol 14alpha-demethylase: CYP51A1.
- Zymosterol <=> 5alpha-Cholest-8-en-3beta-ol. Zymosterol + NADPH + H+ <=> 5alpha-Cholest-8-en-3beta-ol + NADP+ (R07498, EC 1.3.1.72). Catalysed by Delta24-sterol reductase: DHCR24.
- Acyl-carrier protein + Malonyl-CoA <=> Malonyl-[acyl-carrier protein]. Malonyl-CoA + Acyl-carrier protein <=> CoA + Malonyl-[acyl-carrier protein] (R01626, EC 2.3.1.39). Catalysed by [acyl-carrier-protein] S-malonyltransferase: MCAT (117679808).
- Acetyl-CoA + Oxaloacetate <=> Citrate. ATP + Citrate + CoA <=> ADP + Orthophosphate + Acetyl-CoA + Oxaloacetate (R00352, EC 2.3.3.8). Catalysed by ATP citrate (pro-S)-lyase: ACLY (117664713).
- Acetyl-CoA <=> Malonyl-CoA. ATP + Acetyl-CoA + HCO3- <=> ADP + Orthophosphate + Malonyl-CoA (R00742, EC 6.4.1.2). Catalysed by acetyl-CoA carboxylase / biotin carboxylase 2: 117672279, ACACB (132708916); acetyl-CoA carboxylase / biotin carboxylase 1: ACACA (117675705).
- Acetaldehyde <=> Acetate. Acetaldehyde + NAD+ + H2O <=> Acetate + NADH + H+ (R00710, EC 1.2.1.3). Catalysed by aldehyde dehydrogenase (NAD+): ALDH3A2 (117659953), ALDH16A1 (117669109), ALDH2 (117672251), 132708983; aldehyde dehydrogenase family 9 member A1: ALDH9A1 (117661250); aldehyde dehydrogenase family 7 member A1: ALDH7A1 (117661316).
- Acetate <=> Acetyl-CoA. ATP + Acetate + CoA <=> AMP + Diphosphate + Acetyl-CoA (R00235, EC 6.2.1.1). Catalysed by acetyl-CoA synthetase: ACSS2 (117663697), 117665817, ACSS1 (117671538).
- Propanoyl-CoA + Acetyl-CoA <=> 2-Methylacetoacetyl-CoA. Propanoyl-CoA + Acetyl-CoA <=> CoA + 2-Methylacetoacetyl-CoA (R00927, EC 2.3.1.16). Catalysed by acetyl-CoA acyltransferase 2: ACAA2; acetyl-CoA acyltransferase: HADHB; acetyl-CoA acyltransferase 1: ACAA1.
- cis-beta-D-Glucosyl-2-hydroxycinnamate <=> cis-2-Hydroxycinnamate. cis-beta-D-Glucosyl-2-hydroxycinnamate + H2O <=> cis-2-Hydroxycinnamate + D-Glucose (R04998, EC 3.2.1.21). Catalysed by beta-glucosidase: 117663325.
- Acetaldehyde <=> Acetate. Acetaldehyde + NADP+ + H2O <=> Acetate + NADPH + H+ (R00711, EC 1.2.1.5). Catalysed by aldehyde dehydrogenase (NAD(P)+): ALDH3B1 (117675239), 117675330.
- Very-long-chain acyl-CoA + Malonyl-CoA <=> Very-long-chain 3-oxoacyl-CoA. Very-long-chain acyl-CoA + Malonyl-CoA <=> Very-long-chain 3-oxoacyl-CoA + CO2 + CoA (R10825, EC 2.3.1.199). Catalysed by elongation of very long chain fatty acids protein 6: ELOVL6 (117679943), 132710083; elongation of very long chain fatty acids protein 2: ELOVL2 (117672482); elongation of very long chain fatty acids protein 5: ELOVL5 (117676906); elongation of very long chain fatty acids protein 1: ELOVL1 (117664084); elongation of very long chain fatty acids protein 4: ELOVL4 (117674063); elongation of very long chain fatty acids protein 7: ELOVL7 (117679216).
- Malonyl-CoA <=> Dodecanoyl-[acyl-carrier protein]. Malonyl-CoA + Acetyl-CoA <=> Dodecanoyl-[acyl-carrier protein] (R11671). Catalysed by [acyl-carrier-protein] S-malonyltransferase: MCAT.
- 4-Hydroxybenzoate + all-trans-Nonaprenyl diphosphate <=> 3-Nonaprenyl-4-hydroxybenzoate. all-trans-Nonaprenyl diphosphate + 4-Hydroxybenzoate <=> Diphosphate + 3-Nonaprenyl-4-hydroxybenzoate (R07273, EC 2.5.1.39). Catalysed by 4-hydroxybenzoate polyprenyltransferase: COQ2.
- (9Z,12Z,15Z)-Octadecatrienoic acid <=> Stearidonic acid. (9Z,12Z,15Z)-Octadecatrienoic acid + Reduced acceptor + Oxygen <=> Stearidonic acid + Acceptor + 2 H2O (R07861, EC 1.14.19.-). Catalysed by acyl-CoA 6-desaturase (Delta-6 desaturase): 117667019.
